Tryptophan metabolism in Aeromonas hydrophila subsp hydrophila ATCC 7966
Subsystem of AGORA2 Aeromonas hydrophila subsp hydrophila ATCC 7966, a genome-scale metabolic model of Aeromonas hydrophila subsp hydrophila ATCC 7966, version 2.01. It holds 14 reactions and 16 genes.

1. 5-Hydroxy-L-Tryptophan Decarboxy-Lyase, EC 4.1.1.28
   5-hydroxy-L-tryptophan + H+ → CO2 + Serotonin  (cytosol)
   Genes: g.26547.CDS.472

2. 5-Hydroxykynurenamine Decarboxy-Lyase, EC 4.1.1.28
   5-hydroxykynurenine + H+ → 5-Hydroxykynurenamine + CO2  (cytosol)
   Genes: g.26547.CDS.472

3. Acetyl Coenzyme A C-Acetyltransferase, EC 2.3.1.9
   2 Acetyl-CoA ⇌ Acetoacetyl-CoA + CoA  (cytosol)
   Genes: g.26547.CDS.2774 or (g.26547.CDS.669 or g.26547.CDS.2967) or g.26547.CDS.669

4. anthranilate synthase, EC 4.1.3.27
   chorismate + L-glutamine → anthranilate + L-glutamate + H+ + Pyruvate  (cytosol)
   Genes: 380703.7.2921_1.peg or 380703.7.2922_2.peg

5. anthranilate phosphoribosyltransferase, EC 2.4.2.18
   anthranilate + 5-Phospho-alpha-D-ribose 1-diphosphate → Diphosphate + N-(5-Phospho-D-ribosyl)anthranilate  (cytosol)
   Genes: 380703.7.2923_5.peg

6. phosphoribosylanthranilate isomerase, EC 5.3.1.24
   N-(5-Phospho-D-ribosyl)anthranilate ⇌ 1-(2-Carboxyphenylamino)-1-deoxy-D-ribulose 5-phosphate  (cytosol)
   Genes: 380703.7.2924_9_6.peg

7. indole-3-glycerol-phosphate synthase, EC 4.1.1.48
   1-(2-Carboxyphenylamino)-1-deoxy-D-ribulose 5-phosphate + H+ → C-(3-Indolyl)-glycerol 3-phosphate + CO2 + H2O  (cytosol)
   Genes: 380703.7.2924_9_6.peg

8. tryptophan synthase (indoleglycerol phosphate), EC 4.2.1.20
   C-(3-Indolyl)-glycerol 3-phosphate + L-serine → Glyceraldehyde 3-phosphate + H2O + L-tryptophan  (cytosol)
   Genes: 380703.7.2925_11.peg or 380703.7.2926_10.peg

9. L-Tryptophan Decarboxy-Lyase, EC 4.1.1.28
   H+ + L-tryptophan → CO2 + Tryptamine  (cytosol)
   Genes: g.26547.CDS.472

10. Tryptophanase (L-tryptophan) irreversible
   H2O + L-tryptophan → Indole + Ammonium + Pyruvate  (cytosol)
   Genes: g.26547.CDS.1941

11. tryptophan synthase (indole), EC 4.2.1.122, 4.2.1.20
   Indole + L-serine → H2O + L-tryptophan  (cytosol)
   Genes: 380703.5.peg.2793 or 380703.5.peg.2794

12. tryptophan transaminase, EC 2.6.1.27
   2-Oxoglutarate + L-tryptophan ⇌ L-glutamate + Indolepyruvate  (cytosol)
   Genes: 380703.7.peg.2197

13. tryptophan synthase (indoleglycerol phosphate), EC 4.1.2.8, 4.2.1.20
   C-(3-Indolyl)-glycerol 3-phosphate → Glyceraldehyde 3-phosphate + Indole  (cytosol)
   Genes: 380703.5.peg.2793 or 380703.5.peg.2794

14. anthranilate synthase 2, EC 4.1.3.27
   chorismate + Ammonium → anthranilate + H2O + H+ + Pyruvate  (cytosol)
   Genes: 380703.5.peg.2789 or 380703.5.peg.2790

Genes: g.26547.CDS.472, g.26547.CDS.2774, g.26547.CDS.669, g.26547.CDS.2967, 380703.7.2923_5.peg, 380703.7.2921_1.peg, 380703.7.2922_2.peg, 380703.5.peg.2789, 380703.5.peg.2790, 380703.7.2924_9_6.peg, g.26547.CDS.1941, 380703.7.2925_11.peg, 380703.7.2926_10.peg, 380703.5.peg.2793, 380703.5.peg.2794, 380703.7.peg.2197